De Novo Triacylglycerol Biosynthesis TG(19:0/21:0/16:0) (SMP0101031, PW102071)

Organism: Mus musculus
Category: Metabolic
Propagated by homology from PW027169

Summary:
A triglyceride (TG, triacylglycerol, TAG, or triacylglyceride) is an ester derived from glycerol and three fatty acids. Triglycerides are the main constituents of body fat in humans and other animals, as well as vegetable fat. They are also present in the blood to enable the bidirectional transference of adipose fat and blood glucose from the liver, and are a major component of human skin oils (Wikipedia). De novo biosynthesis of triglycerides is also known as the phosphatidic acid pathway, and it is mainly associated with the liver and adipose tissue. All membrane-localized enzymes are coloured dark green in the image. First, dihydroxyacetone phosphate (or glycerone phosphate) from glycolysis is used by the cytosolic enzyme glycerol-3-phosphate dehydrogenase [NAD(+)] to synthesize sn-glycerol 3-phosphate. Second, the mitochondrial outer membrane enzyme glycerol-3-phosphate acyltransferase esterifies an acyl-group to the sn-1 position of sn-glycerol 3-phosphate to form 1-acyl-sn-glycerol 3-phosphate (lysophosphatidic acid or LPA). The next three steps are localized to the endoplasmic reticulum membrane. The enzyme 1-acyl-sn-glycerol-3-phosphate acyltransferase converts LPA into phosphatidic acid (1,2-diacyl-sn-glycerol 3-phosphate) by esterifying an acyl-group to the sn-2 position of the glycerol backbone. Next, magnesium-dependent phosphatidate phosphatase catalyzes the conversion of phosphatidic acid into diacylglycerol. Last, the enzyme diacylglycerol O-acyltransferase synthesizes triacylglycerol from diacylglycerol and a fatty acyl-CoA.

Reactions:
1. NADH + Dihydroxyacetone phosphate + Hydrogen Ion => NAD + Glycerol 3-phosphate; enzyme: Glycerol-3-phosphate dehydrogenase [NAD(+)], cytoplasmic (Gpd1)
2. Nonadecanoyl-CoA + Glycerol 3-phosphate => Coenzyme A + LPA(19:0/0:0); enzyme: Glycerol-3-phosphate acyltransferase 1, mitochondrial (Gpam)
3. Transport: LPA(19:0/0:0) [Mitochondrial Outer Membrane] => LPA(19:0/0:0) [Endoplasmic Reticulum Membrane]
4. Heneicosanoyl-CoA + LPA(19:0/0:0) => Coenzyme A + PA(19:0/21:0); enzyme: 1-acyl-sn-glycerol-3-phosphate acyltransferase beta (Agpat2)
5. Water + PA(19:0/21:0) => DG(19:0/21:0/0:0) + Phosphate; enzyme: Phosphatidate phosphatase LPIN1 (Lpin1)
6. DG(19:0/21:0/0:0) + Palmityl-CoA => Coenzyme A + TG(19:0/21:0/16:0); enzyme: Diacylglycerol O-acyltransferase 1 (Dgat1)

Linked pathways:
Glycolysis via Dihydroxyacetone phosphate

Proteins:
Diacylglycerol O-acyltransferase 1 (Dgat1, Q9Z2A7); Glycerol-3-phosphate acyltransferase 1, mitochondrial (Gpam, Q61586); Phosphatidate phosphatase LPIN1 (Lpin1, Q91ZP3); 1-acyl-sn-glycerol-3-phosphate acyltransferase beta (Agpat2, Q8K3K7); Glycerol-3-phosphate dehydrogenase [NAD(+)], cytoplasmic (Gpd1, P13707)

Metabolites:
Coenzyme A; DG(19:0/21:0/0:0); Dihydroxyacetone phosphate; Glycerol 3-phosphate; Heneicosanoyl-CoA; Hydrogen Ion; LPA(19:0/0:0); NAD; NADH; Nonadecanoyl-CoA; PA(19:0/21:0); Palmityl-CoA; Phosphate; TG(19:0/21:0/16:0); Water

References:
PMID 8944226